Tyrosine metabolism in Pyrococcus sp. ST04
Subsystem of Path2Models BMID000000142823, a genome-scale metabolic model of Pyrococcus sp. ST04. It holds 5 reactions and 5 genes.
The model assigns no subsystems; reactions are grouped by the KEGG pathway of their KEGG reaction, so a group may be only a fragment of its pathway. Arrows are two-way because the pipeline did not curate directions.

reaction | equation | compartment | EC | gene rule | PMID
3,4-Dihydroxy-L-phenylalanine carboxy-lyase | H(+) + L-dopa zwitterion <-> CO(2) + dopamine | intracellular | 4.1.1.25, 4.1.1.28 | mfnA [Py04_1152] | -
L-tyrosine carboxy-lyase (tyramine-forming) | H(+) + L-tyrosine zwitterion <-> CO(2) + tyramine | intracellular | 4.1.1.25, 4.1.1.28 | mfnA [Py04_1152] | -
L-tyrosine:2-oxoglutarate aminotransferase | 2-oxoglutarate + L-tyrosine zwitterion <-> 3-(4-hydroxyphenyl)pyruvate + L-glutamate | intracellular | 2.6.1.1, 2.6.1.5, 2.6.1.57, 2.6.1.9 | PY04_RS03675 [Py04_0704] or PY04_RS08445 [Py04_1613] or PY04_RS02320 [Py04_0445] or hisC [Py04_1649] | -
L-Tyrosine:oxygen oxidoreductase (deaminating) | H(+) + H2O + dioxygen + L-tyrosine zwitterion <-> H(+) + NH4(+) + 3-(4-hydroxyphenyl)pyruvate + hydrogen peroxide | intracellular | 1.4.3.2 | PY04_RS02320 [Py04_0445] or PY04_RS03675 [Py04_0704] or PY04_RS08445 [Py04_1613] or hisC [Py04_1649] | -
L-tyrosine:pyruvate aminotransferase | pyruvate + L-tyrosine zwitterion <-> 3-(4-hydroxyphenyl)pyruvate + L-alanine zwitterion | intracellular | 2.6.1.58 | PY04_RS02320 [Py04_0445] or PY04_RS03675 [Py04_0704] or PY04_RS08445 [Py04_1613] or hisC [Py04_1649] | -